A KEGG organism pathway
Organism: Allobosea sp. NBC_00550 (Prokaryotes > Bacteria > Alphaproteobacteria > Allobosea)
Derived from the reference map by orthology, which does not show that the pathway is active here.
Only part of this genome's gene assignments is listed here.

## Reactions
Anthranilate => Anthraniloyl-CoA. ATP + Anthranilate + CoA <=> AMP + Diphosphate + Anthraniloyl-CoA (R00982, EC 6.2.1.32). Catalysed by 2-aminobenzoate-CoA ligase: NWE53_03395.
Benzonitrile => Benzamide. Benzonitrile + H2O <=> Benzamide (R05596, EC 4.2.1.84). Catalysed by nitrile hydratase subunit alpha: nthA (NWE53_16915); nitrile hydratase subunit beta: nthB (NWE53_16920).
Benzamide => Benzoate. Benzamide + H2O <=> Benzoate + Ammonia (R05590, EC 3.5.1.4). Catalysed by amidase: NWE53_16780, NWE53_16910.
3-Hydroxy-5-oxohexanoate => 3-Hydroxy-5-oxohexanoyl-CoA. 3-Hydroxy-5-oxohexanoate + Acetyl-CoA <=> 3-Hydroxy-5-oxohexanoyl-CoA + Acetate (R07832, EC 2.8.3.8). Catalysed by acetate CoA/acetoacetate CoA-transferase alpha subunit: NWE53_22835.
Links 4-Nitrobenzoate and 4-Hydroxylaminobenzoate. 4-Nitrobenzoate + 2 NADPH + 2 H+ <=> 4-Hydroxylaminobenzoate + 2 NADP+ + H2O (R13557, EC 1.7.1.-). Catalysed by 4-nitrobenzoate reductase: NWE53_21680.

The pathway described above: Aminobenzoate degradation - Allobosea sp. NBC_00550
KEGG pathway bow00627
Class: Metabolism > Xenobiotics biodegradation and metabolism
